10-trans-heptadecenoyl-CoA degradation (reductase-dependent, yeast) in Nostoc punctiforme
Subsystem of Nostoc-punctiforme (paromita98/RECONSTRUCTION-OF-GENOME-SCALE-METABOLIC-MODEL), a genome-scale metabolic model of Nostoc punctiforme. It holds 19 reactions.

reaction | equation | compartment | EC | gene rule | PMID
rxn00598_c0: Succinyl-CoA:acetyl-CoA C-acyltransferase | CoA + 3-Oxoadipyl-CoA → Acetyl-CoA + Succinyl-CoA | cytosol | 2.3.1.16 | - | -
rxn00676_c0: acetyl-CoA:propanoyl-CoA 2-C-acetyltransferase | Acetyl-CoA + Propionyl-CoA ⇌ CoA + 2-Methylacetoacetyl-CoA | cytosol | 2.3.1.16 | - | -
rxn00874_c0: butanoyl-CoA:acetyl-CoA C-butanoyltransferase | Acetyl-CoA + Butyryl-CoA ⇌ CoA + 3-Oxohexanoyl-CoA | cytosol | 2.3.1.16 | - | -
rxn02680_c0: Octanoyl-CoA:acetyl-CoA C-acyltransferase | Acetyl-CoA + Octanoyl-CoA ⇌ CoA + 3-Oxodecanoyl-CoA | cytosol | 2.3.1.16 | - | -
rxn02804_c0: myristoyl-CoA:acetylCoA C-myristoyltransferase | Acetyl-CoA + Myristoyl-CoA ⇌ CoA + 3-Oxopalmitoyl-CoA | cytosol | 2.3.1.16 | - | -
rxn03243_c0: Decanoyl-CoA:acetyl-CoA C-acyltransferase | Acetyl-CoA + Decanoyl-CoA ⇌ CoA + 3-Oxododecanoyl-CoA | cytosol | 2.3.1.16 | - | -
rxn03248_c0: Hexanoyl-CoA:acetyl-CoA C-acyltransferase | Acetyl-CoA + Hexanoyl-CoA ⇌ CoA + 3-Oxooctanoyl-CoA | cytosol | 2.3.1.16 | - | -
rxn03796_c0: rxn03796 | CoA + Benzoyl acetyl-CoA ⇌ H+ + Acetyl-CoA + Benzoyl-CoA | cytosol | 2.3.1.16 | - | -
rxn05831_c0: Acyl-CoA:acetyl-CoA C-acyltransferase | Acetyl-CoA + Acyl-CoA ⇌ CoA + 3-Oxoacyl-CoA | cytosol | 2.3.1.16 | - | -
rxn06510_c0: Lauroyl-CoA:acetyl-CoA C-acyltransferase | Acetyl-CoA + Lauroyl-CoA ⇌ CoA + 3-Oxotetradecanoyl-CoA | cytosol | 2.3.1.16 | - | -
rxn07681_c0: rxn07681 | Acetyl-CoA + OPC6-CoA ⇌ CoA + 3-Oxo-OPC8-CoA | cytosol | 2.3.1.16 | - | -
rxn07685_c0: rxn07685 | Acetyl-CoA + OPC4-CoA ⇌ CoA + 3-Oxo-OPC6-CoA | cytosol | 2.3.1.16 | - | -
rxn07689_c0: rxn07689 | Acetyl-CoA + (+)-7-Isojasmonic acid CoA ⇌ CoA + 3-Oxo-OPC4-CoA | cytosol | 2.3.1.16 | - | -
rxn07727_c0: rxn07727 | Acetyl-CoA + (4Z,7Z,10Z,13Z,16Z,19Z)-Docosahexaenoyl-CoA ⇌ CoA + (6Z,9Z,12Z,15Z,18Z,21Z)-3-Oxotetracosahexa-6,9,12,15,18,21-enoyl-CoA | cytosol | 2.3.1.16 | - | -
rxn07743_c0: rxn07743 | Acetyl-CoA + (4Z,7Z,10Z,13Z,16Z)-Docosapentaenoyl-CoA ⇌ CoA + (6Z,9Z,12Z,15Z,18Z)-3-Oxotetracosapenta-6,9,12,15,18-enoyl-CoA | cytosol | 2.3.1.16 | - | -
rxn07880_c0: 7-methyl-3-oxo-6-octenoyl-CoA:acetyl-CoA C-acyltransferase | CoA + 7-Methyl-3-oxo-6-octenoyl-CoA ⇌ Acetyl-CoA + 5-Methylhex-4-enoyl-CoA | cytosol | 2.3.1.16 | - | -
rxn07884_c0: 3-methylcrotonyl-CoA:acetyl-CoA C-acyltransferase | CoA + 5-Methyl-3-oxo-4-hexenoyl-CoA ⇌ H+ + Acetyl-CoA + Dimethylacryloyl-CoA | cytosol | 2.3.1.16 | - | -
rxn03288_c0: acetyl-CoA C-acyltransferase, putative / 3-ketoacyl-CoA thiolase, putative | CoA + 3alpha,7alpha-Dihydroxy-5beta-24-oxocholestanoyl-CoA → Propionyl-CoA + Chenodeoxyglycocholoyl-CoA | cytosol | 2.3.1.16 | - | -
rxn08767_c0: 3-ketoacyl-CoA thiolase | CoA + 3-Oxostearoyl-CoA → H+ + Acetyl-CoA + Palmitoyl-CoA | cytosol | 2.3.1.16 | - | -